One subsystem of AGORA2 Capnocytophaga sp oral taxon 326 str F0382, a genome-scale metabolic model of Capnocytophaga sp oral taxon 326 str F0382, version 2.01: 5 reactions and 6 genes.

reaction | equation | compartment | EC | gene rule | PMID
8-amino-7-oxononanoate synthase | L-alanine + H+ + Pimeloyl-CoA <-> 8-Amino-7-oxononanoate + CO2 + CoA | cytosol | 2.3.1.47 | HMPREF9073_RS08900 | -
adenosylmethionine-8-amino-7-oxononanoate transaminase | 8-Amino-7-oxononanoate + S-Adenosyl-L-methionine <-> S-Adenosyl-4-methylthio-2-oxobutanoate + 7,8-Diaminononanoate | cytosol | 2.6.1.62 | HMPREF9073_RS01125 | -
dethiobiotin synthase | ATP + CO2 + 7,8-Diaminononanoate -> ADP + Dethiobiotin + 3 H+ + phosphate | cytosol | 6.3.3.3 | HMPREF9073_RS12750 | -
Biotin synthase | S-Adenosyl-L-methionine + Dethiobiotin + Sulfur -> Biotin + 5-Deoxyadenosine + H+ + L-methionine | cytosol | 2.8.1.6 | HMPREF9073_RS12395 | -
biotin-carboxyl-carrier-protein:carbon-dioxide ligase (ADP-forming) | Holocarboxylase (biotin covalent bound to Lys residue of apoC) + ATP + Bicarbonate -> ADP + Carboxybiotin-carboxyl-carrier protein + H+ + phosphate | cytosol | - | unknown gene and HMPREF9073_RS08075 and unknown gene and HMPREF9073_RS08080 | -

Genes: HMPREF9073_RS01125, HMPREF9073_RS08900, HMPREF9073_RS08075, HMPREF9073_RS08080, HMPREF9073_RS12395, HMPREF9073_RS12750

Subsystem: Biotin metabolism